One subsystem of GCF_902166045.1 (pascalaldo/bigg_models_data), a genome-scale metabolic model of an organism or community that the file does not name: 18 reactions and 26 genes.
The model file names no subsystems; reactions are grouped by the subsystem or pathway that their identifiers have in BiGG, VMH, KEGG or MetaCyc, so a group may be only a fragment of its pathway.

1. D-alanine-D-alanine ligase (reversible), EC 6.3.2.4
   2 D-Alanine + ATP <-> ADP + D-Alanyl-D-alanine + H+ + Phosphate  (cytosol)
   Genes: CLOINNGCF_902166045_13825 or CLOINNGCF_902166045_15390

2. UDP-N-acetylmuramoyl-L-alanyl-D-glutamyl-meso-2,6-diaminopimeloyl-D-alanyl-D-alanine synthetase, EC 6.3.2.10
   D-Alanyl-D-alanine + ATP + UDP-N-acetylmuramoyl-L-alanyl-D-gamma-glutamyl-meso-2,6-diaminopimelate -> ADP + H+ + Phosphate + UDP-N-acetylmuramoyl-L-alanyl-D-glutamyl-meso-2,6-diaminopimeloyl-D-alanyl-D-alanine  (cytosol)
   Genes: CLOINNGCF_902166045_15385 or CLOINNGCF_902166045_20820

3. Phospho-N-acetylmuramoyl-pentapeptide-transferase (meso-2,6-diaminopimelate), EC 2.7.8.13
   Undecaprenyl phosphate + UDP-N-acetylmuramoyl-L-alanyl-D-glutamyl-meso-2,6-diaminopimeloyl-D-alanyl-D-alanine -> Undecaprenyl-diphospho-N-acetylmuramoyl-L-alanyl-D-glutamyl-meso-2,6-diaminopimeloyl-D-alanyl-D-alanine + UMP  (cytosol)
   Genes: CLOINNGCF_902166045_18845

4. UDP-N-acetylglucosamine-N-acetylmuramyl-(pentapeptide)pyrophosphoryl-undecaprenol N-acetylglucosamine transferase, EC 2.4.1.227
   UDP-N-acetyl-D-glucosamine + Undecaprenyl-diphospho-N-acetylmuramoyl-L-alanyl-D-glutamyl-meso-2,6-diaminopimeloyl-D-alanyl-D-alanine -> H+ + Undecaprenyl-diphospho-N-acetylmuramoyl-(N-acetylglucosamine)-L-ala-D-glu-meso-2,6-diaminopimeloyl-D-ala-D-ala + UDP  (cytosol)
   Genes: CLOINNGCF_902166045_13215

5. Fatty-acid-CoA thioesterase (tetradecanoate), EC 3.1.2.2
   H2O + Tetradecanoyl-CoA (n-C14:0CoA) -> CoA + H+ + Tetradecanoate (n-C14:0)  (cytosol)

6. Glucosamine-1-phosphate N-acetyltransferase, EC 2.3.1.157, 2.3.1.4
   Acetyl-CoA + D-Glucosamine 1-phosphate -> N-Acetyl-D-glucosamine 1-phosphate + CoA + H+  (cytosol)
   Genes: CLOINNGCF_902166045_05315 or CLOINNGCF_902166045_08390 or CLOINNGCF_902166045_11145

7. UDP-N-acetylglucosamine diphosphorylase, EC 2.7.7.23
   N-Acetyl-D-glucosamine 1-phosphate + H+ + UTP -> Diphosphate + UDP-N-acetyl-D-glucosamine  (cytosol)
   Genes: CLOINNGCF_902166045_05315 or CLOINNGCF_902166045_08390 or CLOINNGCF_902166045_11145

8. UDP-N-acetylglucosamine 1-carboxyvinyltransferase, EC 2.5.1.7
   Phosphoenolpyruvate + UDP-N-acetyl-D-glucosamine -> Phosphate + UDP-N-acetyl-3-O-(1-carboxyvinyl)-D-glucosamine  (cytosol)
   Genes: CLOINNGCF_902166045_11035

9. UDP-N-acetylenolpyruvoylglucosamine reductase, EC 1.3.1.98
   H+ + NADPH + UDP-N-acetyl-3-O-(1-carboxyvinyl)-D-glucosamine -> NADP+ + UDP-N-acetylmuramate  (cytosol)
   Genes: CLOINNGCF_902166045_13220 or CLOINNGCF_902166045_13625

10. UDP-N-acetylmuramoyl-L-alanine synthetase, EC 6.3.2.8
   L-Alanine + ATP + UDP-N-acetylmuramate -> ADP + H+ + Phosphate + UDP-N-acetylmuramoyl-L-alanine  (cytosol)
   Genes: CLOINNGCF_902166045_01655

11. UDP-N-acetylmuramoyl-L-alanyl-D-glutamate synthetase, EC 6.3.2.9
   ATP + D-Glutamate + UDP-N-acetylmuramoyl-L-alanine -> ADP + H+ + Phosphate + UDP-N-acetylmuramoyl-L-alanyl-D-glutamate  (cytosol)
   Genes: CLOINNGCF_902166045_18850

12. UDP-N-acetylmuramoyl-L-alanyl-D-glutamyl-meso-2,6-diaminopimelate synthetase, EC 6.3.2.13
   Meso-2,6-Diaminoheptanedioate + ATP + UDP-N-acetylmuramoyl-L-alanyl-D-glutamate -> ADP + H+ + Phosphate + UDP-N-acetylmuramoyl-L-alanyl-D-gamma-glutamyl-meso-2,6-diaminopimelate  (cytosol)
   Genes: CLOINNGCF_902166045_02435

13. UTP-glucose-1-phosphate uridylyltransferase (irreversible), EC 2.7.7.64, 2.7.7.9
   D-Glucose 1-phosphate + H+ + UTP -> Diphosphate + UDPglucose  (cytosol)
   Genes: CLOINNGCF_902166045_05315 or CLOINNGCF_902166045_08390

14. Glutamine-fructose-6-phosphate transaminase, EC 2.6.1.16
   D-Fructose 6-phosphate + L-Glutamine -> D-Glucosamine 6-phosphate + L-Glutamate  (cytosol)
   Genes: CLOINNGCF_902166045_05825 or CLOINNGCF_902166045_09195 or CLOINNGCF_902166045_14010 or CLOINNGCF_902166045_14320 or CLOINNGCF_902166045_20110 or CLOINNGCF_902166045_23650

15. Phosphoglucosamine mutase, EC 5.4.2.10
   D-Glucosamine 1-phosphate <-> D-Glucosamine 6-phosphate  (cytosol)
   Genes: CLOINNGCF_902166045_16900

16. Glutamate racemase, EC 5.1.1.3
   D-Glutamate <-> L-Glutamate  (cytosol)
   Genes: CLOINNGCF_902166045_22505

17. Myo-inositol 1-phosphatase, EC 3.1.3.25
   H2O + 1D-myo-Inositol 1-phosphate -> Myo-Inositol + Phosphate  (cytosol)
   Genes: CLOINNGCF_902166045_16140 or CLOINNGCF_902166045_20750

18. Undecaprenyl-diphosphatase
   H2O + Undecaprenyl diphosphate -> H+ + Phosphate + Undecaprenyl phosphate  (cytosol)
   Genes: CLOINNGCF_902166045_18855

Subsystem: Cell Envelope Biosynthesis